YT_bin_39_pep (JianfengLiu1/Biohydrogen_GEMs_iMeta): Purine metabolism
Organism: an organism or community that the file does not name
4 reactions and 3 genes.
The model file names no subsystems; reactions are grouped by the subsystem or pathway that their identifiers have in BiGG, VMH, KEGG or MetaCyc, so a group may be only a fragment of its pathway.

1. DGTP:pyruvate 2-O-phosphotransferase, cytosol, EC 2.7.1.40
   DGDP + H+ + Phosphoenolpyruvate => DGTP + Pyruvate  (cytosol)
   Genes: YT_bin_39_GM001309
   Rhea 30791, 30792; KEGG R01858; MetaNetX MNXR95613

2. Deoxyguanosine kinase, EC 2.7.1.113, 2.7.1.145, 2.7.1.74
   ATP + Deoxyguanosine => ADP + DGMP + H+  (cytosol)
   Genes: YT_bin_39_GM000688
   Rhea 19201, 19202; KEGG R01967; MetaNetX MNXR97323

3. Nucleoside diphosphate kinase  ATPIDP, EC 2.7.4.6
   ATP + IDP <=> ADP + ITP  (cytosol)
   Genes: YT_bin_39_GM000808
   Rhea 30347, 30348; KEGG R00722; MetaNetX MNXR101941

4. DATP:pyruvate O2-phosphotransferase Purine metabolism EC:2.7.1.40
   DADP + H+ + Phosphoenolpyruvate => DATP + Pyruvate  (cytosol)
   Genes: YT_bin_39_GM001309
   Rhea 30727, 30728; KEGG R01138; MetaNetX MNXR97145